AGORA2 Enterococcus faecalis TX0043: Pentose phosphate pathway
Organism: Enterococcus faecalis TX0043
26 reactions and 35 genes.

1. 5-dehydro-D-gluconate reductase (5DGLCNR), EC 1.1.1.69
   5-Dehydro-D-gluconate + H+ + NADPH <=> D-gluconate + NADP+  (cytosol)
   Genes: WP_002355302.1

2. Gluconate dehydratase (GLCND), EC 4.2.1.39
   D-gluconate => 2-Dehydro-3-deoxy-D-gluconate + H2O  (cytosol)
   Genes: HMPREF9503_RS03740

3. gluconokinase (GNK), EC 2.7.1.12
   ATP + D-gluconate => 6-Phospho-D-gluconate + ADP + H+  (cytosol)
   Genes: HMPREF9503_RS16980 or HMPREF9503_RS16980

4. 6-phosphogluconate dehydratase (EDD), EC 4.2.1.12
   6-Phospho-D-gluconate => 2-Dehydro-3-deoxy-D-gluconate 6-phosphate + H2O  (cytosol)

5. 2-dehydro-3-deoxy-phosphogluconate aldolase (EDA), EC 4.1.2.14
   2-Dehydro-3-deoxy-D-gluconate 6-phosphate => Glyceraldehyde 3-phosphate + Pyruvate  (cytosol)

6. 2-Deoxy-D-ribose-5-phosphate acetaldehyde-lyase (DRPAr), EC 4.1.2.4
   2-deoxy-D-ribose 5-phosphate(2-) <=> Acetaldehyde + Glyceraldehyde 3-phosphate  (cytosol)
   Genes: HMPREF9503_RS08770

7. Transketolase (TKT1), EC 2.2.1.1
   alpha-D-Ribose 5-phosphate + D-xylulose 5-phosphate(2-) <=> Glyceraldehyde 3-phosphate + Sedoheptulose 7-phosphate  (cytosol)
   Genes: 749500.3.1427_42.peg

8. Transketolase (TKT2), EC 2.2.1.1
   D-Erythrose 4-phosphate + D-xylulose 5-phosphate(2-) <=> D-Fructose 6-phosphate + Glyceraldehyde 3-phosphate  (cytosol)
   Genes: 749500.3.1427_42.peg

9. ATPSedoheptulose 7-phosphate 1-phosphotransferase (PFK_3), EC 2.7.1.11
   ATP + Sedoheptulose 7-phosphate => ADP + H+ + Sedoheptulose 1,7-bisphosphate  (cytosol)
   Genes: HMPREF9503_RS06140 or HMPREF9503_RS06465

10. Sedoheptulose 1,7-bisphosphate D-glyceraldehyde-3-phosphate-lyase (FBA3), EC 4.1.2.13
   Sedoheptulose 1,7-bisphosphate <=> Dihydroxyacetone phosphate + D-Erythrose 4-phosphate  (cytosol)
   Genes: HMPREF9503_RS07210

11. Phosphogluconate Dehydrogenase (GND), EC 1.1.1.351, 1.1.1.44
   6-Phospho-D-gluconate + NADP+ => CO2 + NADPH + D-ribulose 5-phosphate(2-)  (cytosol)
   Genes: 749500.3.2609_18.peg or 749500.3.561_18.peg

12. Ribulose 5-Phosphate 3-Epimerase (RPE), EC 5.1.3.1
   D-ribulose 5-phosphate(2-) <=> D-xylulose 5-phosphate(2-)  (cytosol)
   Genes: (WP_002354925.1 or HMPREF9503_RS10855 or HMPREF9503_RS16470) or (HMPREF9503_RS04255 or WP_002356893.1)

13. Ribose-5-Phosphate Isomerase (RPI), EC 5.3.1.6
   alpha-D-Ribose 5-phosphate <=> D-ribulose 5-phosphate(2-)  (cytosol)
   Genes: 749500.3.1094_39.peg

14. Deoxyribokinase (DRBK), EC 2.7.1.15
   ATP + 2-deoxy-D-ribose => 2-deoxy-D-ribose 5-phosphate(2-) + ADP + H+  (cytosol)
   Genes: WP_002355101.1 or HMPREF9503_RS08325

15. 2-Deoxy-D-Ribose 1-Phosphate 1, 5-Phosphomutase Ec:5.4.2.7 (r0570)
   2-Deoxy-D-ribose 1-phosphate <=> 2-deoxy-D-ribose 5-phosphate(2-)  (cytosol)
   Genes: WP_002356179.1 or HMPREF9503_RS08835

16. glucose 6-phosphate dehydrogenase (G6PDH2)
   D-Glucose 6-phosphate + NADP+ => 6-phospho-D-glucono-1,5-lactone + H+ + NADPH  (cytosol)
   Genes: HMPREF9503_RS05940 or WP_002355906.1

17. 6-Phosphogluconolactonase (PGL), EC 3.1.1.31
   6-phospho-D-glucono-1,5-lactone + H2O => 6-Phospho-D-gluconate + H+  (cytosol)
   Genes: 749500.3.394_32.peg

18. Glucose dehydrogenase (ubiquinone-8 as acceptor) (GLCDe)
   D-glucose [extracellular space] + H2O [extracellular space] + Ubiquinone-8 [cytosol] => D-gluconate [extracellular space] + H+ [extracellular space] + Ubiquinol-8 [cytosol]

19. beta-D-Glucose:NAD+ 1-oxoreductase (GNOX), EC 1.1.1.47
   beta D-glucose + NAD+ <=> Gluconolactone + H+ + NADH  (cytosol)
   Genes: 749500.3.2206_16.peg

20. beta-D-Glucose:NADP+ 1-oxoreductase (GNOXy), EC 1.1.1.47
   beta D-glucose + NADP+ <=> Gluconolactone + H+ + NADPH  (cytosol)
   Genes: 749500.3.2206_16.peg

21. ATP:Sedoheptulose 1-Phosphotransferase (HMR_9800), EC 2.7.1.3
   Sedoheptulose + ATP <=> Sedoheptulose 1-phosphate + ADP + H+  (cytosol)
   Genes: HMPREF9503_RS08740

22. Phosphopentomutase (PPM), EC 5.4.2.-, 5.4.2.2, 5.4.2.7
   alpha-D-Ribose 1-phosphate <=> alpha-D-Ribose 5-phosphate  (cytosol)
   Genes: (HMPREF9503_RS08835 or WP_002356179.1) or (WP_002355844.1 or HMPREF9503_RS16650 or HMPREF9503_RS14300 or WP_002354875.1)

23. Phosphoribosylpyrophosphate Synthetase (PRPPS), EC 2.7.6.1
   ATP + alpha-D-Ribose 5-phosphate <=> AMP + H+ + 5-Phospho-alpha-D-ribose 1-diphosphate  (cytosol)
   Genes: HMPREF9503_RS04540 or WP_002381060.1 or HMPREF9503_RS16655

24. Ribokinase (RBK), EC 2.7.1.15
   ATP + D-ribose => ADP + H+ + alpha-D-Ribose 5-phosphate  (cytosol)
   Genes: HMPREF9503_RS08325 or WP_002355101.1

25. D-Ribulokinase (RBK_D), EC 2.7.1.47
   ATP + D-ribulose => ADP + H+ + D-ribulose 5-phosphate(2-)  (cytosol)
   Genes: HMPREF9503_RS13655 or WP_002367227.1

26. Xylulokinase (XYLK), EC 2.7.1.17
   ATP + D-xylulose => ADP + H+ + D-xylulose 5-phosphate(2-)  (cytosol)
   Genes: HMPREF9503_RS06365